Valine, leucine and isoleucine degradation in Cellvibrio japonicus Ueda107
Subsystem of KBase model GCF_000019225.1, a genome-scale metabolic model of Cellvibrio japonicus Ueda107. It holds 7 reactions and 4 genes.
The model file names no subsystems; reactions are grouped by the subsystem or pathway that their identifiers have in BiGG, VMH, KEGG or MetaCyc, so a group may be only a fragment of its pathway.

- NAD + 2-methyl-3-hydroxy-butyryl-CoA <=> NADH + H+ + 2-Methylacetoacetyl-CoA in the cytosol. (2S,3S)-3-hydroxy-2-methylbutanoyl-CoA:NAD+ oxidoreductase (EC 1.1.1.178, 1.1.1.35), encoded by CJA_RS08255.
- Acetyl-CoA + Propionyl-CoA <=> CoA + 2-Methylacetoacetyl-CoA in the cytosol. acetyl-CoA:propanoyl-CoA 2-C-acetyltransferase (EC 2.3.1.16, 2.3.1.9), encoded by CJA_RS08260.
- 2-Oxoglutarate + L-Isoleucine <=> L-Glutamate + 3MOP in the cytosol. L-Isoleucine:2-oxoglutarate aminotransferase (EC 2.6.1.42), encoded by CJA_RS02455.
- 2-Oxoglutarate + L-Valine <=> L-Glutamate + 3-Methyl-2-oxobutanoate in the cytosol. L-Valine:2-oxoglutarate aminotransferase (EC 2.6.1.42, 2.6.1.6), encoded by CJA_RS02455.
- 2-Oxoglutarate + L-Leucine <=> L-Glutamate + 4MOP in the cytosol. L-Leucine:2-oxoglutarate aminotransferase (EC 2.6.1.42, 2.6.1.6, 2.6.1.67), encoded by CJA_RS02455.
- H2O + Methacrylyl-CoA <=> (S)-3-Hydroxyisobutyryl-CoA in the cytosol. (S)-3-Hydroxyisobutyryl-CoA hydro-lyase (EC 4.2.1.17), encoded by CJA_RS11625 and CJA_RS08255.
- 2-methyl-3-hydroxy-butyryl-CoA <=> H2O + Tiglyl-CoA in the cytosol. (2S,3S)-3-Hydroxy-2-methylbutanoyl-CoA hydro-liase (EC 4.2.1.17), encoded by CJA_RS11625 and CJA_RS08255.